Vitamin B2 metabolism in Escherichia coli MP020940 1
Subsystem of AGORA2 Escherichia coli MP020940 1, a genome-scale metabolic model of Escherichia coli MP020940 1, version 2.01. It holds 15 reactions and 18 genes.

1. 3,4-Dihydroxy-2-butanone-4-phosphate synthase (DB4PS), EC 4.1.99.12
   D-ribulose 5-phosphate(2-) → 3,4-dihydroxy-2-butanone 4-phosphate + Formate + H+  (cytosol)
   Genes: 1116140.3.3711_6.peg

2. riboflavin synthase (RBFSa), EC 2.5.1.9
   4-(1-D-Ribitylamino)-5-aminouracil + 3,4-dihydroxy-2-butanone 4-phosphate → 6,7-Dimethyl-8-(1-D-ribityl)lumazine + 2 H2O + phosphate  (cytosol)
   Genes: 1116140.3.602_8.peg

3. riboflavin synthase (RBFSb), EC 2.5.1.9
   2 6,7-Dimethyl-8-(1-D-ribityl)lumazine → 4-(1-D-Ribitylamino)-5-aminouracil + Riboflavin  (cytosol)
   Genes: 1116140.3.2107_10.peg

4. Riboflavin Kinase (RBFK), EC 2.7.1.26
   ATP + Riboflavin → ADP + FMN + H+  (cytosol)
   Genes: 1116140.3.169_19_17.peg

5. Acid Phosphatase (FMN) (ACP1_FMN_), EC 3.1.3.2
   FMN + H2O → phosphate + Riboflavin  (cytosol)
   Genes: WP_000114237.1

6. FMN Adenylyltransferase (FMNAT), EC 2.7.7.2
   ATP + FMN + H+ → FAD + Diphosphate  (cytosol)
   Genes: 1116140.3.169_19_17.peg

7. FMN reductase (FMNRx), EC 1.5.1.29
   FMN + H+ + NADH → Reduced FMN + NAD+  (cytosol)
   Genes: WP_001028096.1 or ECMP0209401_RS05640

8. diaminohydroxyphosphoribosylaminopryrimidine deaminase (25drapp) (DHPPDA2), EC 3.5.4.26
   2,5-Diamino-6-(ribosylamino)-4-(3H)-pyrimidinone 5-phosphate + H2O + H+ → 5-Amino-6-(5-phosphoribosylamino)uracil + Ammonium  (cytosol)
   Genes: 1116140.3.601_2_5.peg

9. 5-amino-6-(5-phosphoribosylamino)uracil reductase (APRAUR), EC 1.1.1.193
   5-Amino-6-(5-phosphoribosylamino)uracil + H+ + NADPH → 5-Amino-6-(5-phosphoribitylamino)uracil + NADP+  (cytosol)
   Genes: 1116140.3.601_2_5.peg

10. pyrimidine phosphatase (PMDPHT), EC 3.1.3.-
   5-Amino-6-(5-phosphoribitylamino)uracil + H2O → 4-(1-D-Ribitylamino)-5-aminouracil + phosphate  (cytosol)

11. Ferroxidase (FERO), EC 1.16.3.1
   4 Fe2+ + 4 H+ + O2 → 4 Fe3+ + 2 H2O  (cytosol)
   Genes: ECMP0209401_RS04985

12. GTP cyclohydrolase II (GTPCII), EC 3.5.4.25
   GTP + 3 H2O → 2,5-Diamino-6-hydroxy-4-(5-phosphoribosylamino)-pyrimidine + Formate + 2 H+ + Diphosphate  (cytosol)
   Genes: 1116140.3.1611.peg

13. diaminohydroxyphosphoribosylaminopyrimidine deaminase (DHPPDA), EC 3.5.4.26
   2,5-Diamino-6-hydroxy-4-(5-phosphoribosylamino)-pyrimidine + H2O + H+ → 5-Amino-6-(5-phosphoribosylamino)uracil + Ammonium  (cytosol)
   Genes: (ECMP0209401_RS03030 and ECMP0209401_RS03030) or (WP_001295158.1 or ECMP0209401_RS17820)

14. GTP diphosphokinase (GTPDPK), EC 2.7.6.5
   ATP + GTP → AMP + Guanosine 3-diphosphate 5-triphosphate + H+  (cytosol)
   Genes: ECMP0209401_RS17140 or ECMP0209401_RS21770 or WP_000226815.1

15. 5-Nucleotidase (dTMP) (NTD5_a), EC 3.1.3.35, 3.1.3.5, 3.1.3.89
   H2O + NMN → phosphate + N-Ribosylnicotinamide  (cytosol)
   Genes: ECMP0209401_RS03380 or ECMP0209401_RS23995

Genes: WP_000114237.1, 1116140.3.601_2_5.peg, 1116140.3.3711_6.peg, ECMP0209401_RS03030, WP_001295158.1, ECMP0209401_RS17820, ECMP0209401_RS04985, 1116140.3.169_19_17.peg, WP_001028096.1, ECMP0209401_RS05640, 1116140.3.1611.peg, ECMP0209401_RS17140, ECMP0209401_RS21770, WP_000226815.1, ECMP0209401_RS03380, ECMP0209401_RS23995, 1116140.3.602_8.peg, 1116140.3.2107_10.peg